One subsystem of Pseudomonas_E_sp_S8_bc07_testmultiplegenomes (TheMEMOLab/SalmonMicrobialGenomeAtlas_SMGA), a genome-scale metabolic model of an organism or community that the file does not name: 19 reactions and 7 genes.

reaction | equation | compartment | EC | gene rule | PMID
Chorismate pyruvate lyase | chorismate -> 4-hydroxybenzoate + Pyruvate | cytosol | 4.1.3.40 | Pseudomonas_E_sp._S8_bc07__testmultiplegenomes.RAST.CDS.4655 | -
Hydroxybenzoate octaprenyltransferase | 4-hydroxybenzoate + all-trans-Octaprenyl diphosphate -> 3-Octaprenyl-4-hydroxybenzoate + Diphosphate | cytosol | 2.5.1.39 | Pseudomonas_E_sp._S8_bc07__testmultiplegenomes.RAST.CDS.4654 | -
Octaprenyl-hydroxybenzoate decarboxylase | 3-Octaprenyl-4-hydroxybenzoate + H+ -> 2-Octaprenylphenol + CO2 | cytosol | 4.1.1.98 | Pseudomonas_E_sp._S8_bc07__testmultiplegenomes.RAST.CDS.4823 | -
R04987 | 2-Octaprenylphenol + H+ + NADPH + O2 -> 2-Octaprenyl-6-hydroxyphenol + H2O + NADP+ | cytosol | - | Pseudomonas_E_sp._S8_bc07__testmultiplegenomes.RAST.CDS.4839 | -
2-octaprenyl-6-hydroxyphenol methylase | 2-Octaprenyl-6-hydroxyphenol + S-Adenosyl-L-methionine -> 2-Octaprenyl-6-methoxyphenol + S-Adenosyl-L-homocysteine + H+ | cytosol | 2.1.1.222 | Pseudomonas_E_sp._S8_bc07__testmultiplegenomes.RAST.CDS.6570 or Pseudomonas_E_sp._S8_bc07__testmultiplegenomes.RAST.CDS.6570 | -
2-octaprenyl-6-methoxyphenol hydroxylase (anaerobic) | 2-Octaprenyl-6-methoxyphenol + 2 ATP + 3 H2O + NAD+ -> 2-Octaprenyl-6-methoxy-1,4-benzoquinol + 2 ADP + 3 H+ + NADH + 2 phosphate | cytosol | - | - | -
2-Octaprenyl-6-methoxy-benzoquinol methylase | 2-Octaprenyl-6-methoxy-1,4-benzoquinol + S-Adenosyl-L-methionine -> 2-Octaprenyl-3-methyl-6-methoxy- 1,4-benzoquinol + S-Adenosyl-L-homocysteine + H+ | cytosol | 2.1.1.201 | Pseudomonas_E_sp._S8_bc07__testmultiplegenomes.RAST.CDS.4041 | -
2-Octaprenyl-3-methyl-6-methoxy-1,4-benzoquinol hydroxylase (anaerobic) | 2-Octaprenyl-3-methyl-6-methoxy- 1,4-benzoquinol + 2 ATP + 3 H2O + NAD+ -> 2-Octaprenyl-3-methyl-5-hydroxy-6-methoxy-1,4-benzoquinol + 2 ADP + 3 H+ + NADH + 2 phosphate | cytosol | - | - | -
3-Dimethylubiquinonol 3-methyltransferase | 2-Octaprenyl-3-methyl-5-hydroxy-6-methoxy-1,4-benzoquinol + S-Adenosyl-L-methionine -> S-Adenosyl-L-homocysteine + H+ + Ubiquinol-8 | cytosol | 2.1.1.64 | Pseudomonas_E_sp._S8_bc07__testmultiplegenomes.RAST.CDS.6570 | -
3-demethylubiquinone-9 3-o-methyltransferase | S-Adenosyl-L-methionine + 2-Octaprenyl-3-methyl-5-hydroxy-6-methoxy-1,4-benzoquinone <-> S-Adenosyl-L-homocysteine + Ubiquinone-8 | cytosol | - | Pseudomonas_E_sp._S8_bc07__testmultiplegenomes.RAST.CDS.6570 or Pseudomonas_E_sp._S8_bc07__testmultiplegenomes.RAST.CDS.6570 | -
rxn03396 | 2-Octaprenyl-6-methoxyphenol + NADPH + O2 -> 2-Octaprenyl-6-methoxy-1,4-benzoquinone + H2O + H+ + NADP+ | cytosol | - | Pseudomonas_E_sp._S8_bc07__testmultiplegenomes.RAST.CDS.4837 | -
2-Octaprenylphenol hydroxylase (anaerobic) | 2-Octaprenylphenol + 2 ATP + 3 H2O + NAD+ -> 2-Octaprenyl-6-hydroxyphenol + 2 ADP + 3 H+ + NADH + 2 phosphate | cytosol | - | - | -
isochorismate synthase | chorismate <-> Isochorismate | cytosol | 5.4.4.2 | - | -
2-succinyl-6-hydroxy-2,4-cyclohexadiene-1-carboxylate synthase | Isochorismate + Succinic semialdehyde -> 2-Succinyl-6-hydroxy-2,4-cyclohexadiene-1-carboxylate + Pyruvate | cytosol | - | - | -
O-succinylbenzoate-CoA synthase | 2-Succinyl-6-hydroxy-2,4-cyclohexadiene-1-carboxylate -> H2O + o-Succinylbenzoate | cytosol | 4.2.1.113 | - | -
o-succinylbenzoate-CoA ligase | ATP + CoA + o-Succinylbenzoate -> AMP + Diphosphate + O-Succinylbenzoyl-CoA | cytosol | 6.2.1.26 | - | -
naphthoate synthase | O-Succinylbenzoyl-CoA -> CoA + 1,4-Dihydroxy-2-naphthoate | cytosol | 4.1.3.36 | - | -
1,4-dihydroxy-2-naphthoate octaprenyltransferase | 1,4-Dihydroxy-2-naphthoate + H+ + all-trans-Octaprenyl diphosphate -> 2-Demethylmenaquinol 8 + CO2 + Diphosphate | cytosol | 2.5.1.74 | - | -
S-adenosylmethione:2-demthylmenaquinole methyltransferase (menaquinone 8) | 2-Demethylmenaquinol 8 + S-Adenosyl-L-methionine -> S-Adenosyl-L-homocysteine + H+ + Menaquinol 8 | cytosol | 2.1.1.163 | - | -

Genes: Pseudomonas_E_sp._S8_bc07__testmultiplegenomes.RAST.CDS.4655, Pseudomonas_E_sp._S8_bc07__testmultiplegenomes.RAST.CDS.6570, Pseudomonas_E_sp._S8_bc07__testmultiplegenomes.RAST.CDS.4654, Pseudomonas_E_sp._S8_bc07__testmultiplegenomes.RAST.CDS.4839, Pseudomonas_E_sp._S8_bc07__testmultiplegenomes.RAST.CDS.4041, Pseudomonas_E_sp._S8_bc07__testmultiplegenomes.RAST.CDS.4823, Pseudomonas_E_sp._S8_bc07__testmultiplegenomes.RAST.CDS.4837

Subsystem: Ubiquinone and other terpenoid-quinone biosynthesis